Gut microbiome atlas model msp_0155: Fructose and mannose metabolism
Organism: Parabacteroides sp. 426-9 (metagenomic species pangenome msp_0155)
8 reactions.
The model file names no subsystems; reactions are grouped by the subsystem or pathway that their identifiers have in BiGG, VMH, KEGG or MetaCyc, so a group may be only a fragment of its pathway.

- D-mannose-6-phosphate <=> D-Mannose1-phosphate in the cytosol. D-Mannose 6-phosphate 1,6-phosphomutase (EC 5.4.2.8), no gene assigned.
- GTP + D-Mannose1-phosphate <=> PPi + GDP-mannose in the cytosol. GTP:alpha-D-mannose-1-phosphate guanylyltransferase (EC 2.7.7.13), no gene assigned.
- L-Rhamnose <=> L-Rhamnulose in the cytosol. L-Rhamnose ketol-isomerase (EC 5.3.1.14), no gene assigned.
- ATP + L-Rhamnulose <=> ADP + L-Rhamnulose 1-phosphate in the cytosol. ATP:L-rhamnulose 1-phosphotransferase (EC 2.7.1.5), no gene assigned.
- L-Rhamnulose 1-phosphate <=> Glycerone-phosphate + L-Lactaldehyde in the cytosol. L-Rhamnulose-1-phosphate lactaldehyde-lyase (EC 4.1.2.19), no gene assigned.
- D-fructose-1-phosphate => Glycerone-phosphate + D-Glyceraldehyde in the cytosol. D-Fructose 1-phosphate D-glyceraldehyde-3-phosphate-lyase (EC 4.1.2.13), no gene assigned.
- ATP + L-Fucose <=> ADP + L-Fucose 1-phosphate in the cytosol. ATP:6-deoxy-L-galactose 1-phosphotransferase (EC 2.7.1.52), no gene assigned.
- NADPH + H+ + GDP-4-dehydro-D-rhamnose => NADP + GDP-L-fucose in the cytosol. GDP-L-fucose:NADP+ 4-oxidoreductase (3,5-epimerizing) (EC 1.1.1.271), no gene assigned.